GCA_002959915.1 (dienerlab/2026_strain_course): aerobic respiration I (cytochrome c)
Organism: an organism or community that the file does not name
7 reactions and 1 gene.

reaction | equation | compartment | EC | gene rule | PMID
rxn08527_c0: fumarate reductase | Fumarate + Menaquinol 8 -> Succinate + Menaquinone 8 | cytosol | 1.3.5.1 | PPDE01000009_1_44 | -
rxn09272_c0: fumarate reductase complex (i.e. FRD, involved in anaerobic respiration, repressed in aerobic respiration) | Succinate + Ubiquinone-8 -> Fumarate + Ubiquinol-8 | cytosol | 1.3.5.1 | PPDE01000009_1_44 | -
rxn08528_c0: fumarate reductase | Fumarate + 2-Demethylmenaquinol 8 -> Succinate + 2-Demethylmenaquinone 8 | cytosol | 1.3.5.1 | PPDE01000009_1_44 | -
rxn09417_c0: Succinic dehydrogenase | Succinate + Ubiquinone-6 -> Fumarate + Ubiquinol-6 | cytosol | 1.3.5.1 | PPDE01000009_1_44 | -
rxn10619_c0: fumarate reductase | Fumarate + Menaquinol6 -> Succinate + Menaquinone6 | cytosol | 1.3.5.1 | PPDE01000009_1_44 | -
rxn13706_c0: succinate dehydrogenase (menaquinol 7:0 proton) | Fumarate [cytosol] + mql7 [extracellular space] <-> Succinate [cytosol] + Menaquinone 7 [extracellular space] | several | 1.3.5.1 | PPDE01000009_1_44 | -
rxn13707_c0: succinate dehydrogenase (methylmenaquinol 7: 0proton) | Fumarate [cytosol] + methymenaquinol 7 [extracellular space] -> Succinate [cytosol] + methylmenaquinone 7 [extracellular space] | several | 1.3.5.1 | PPDE01000009_1_44 | -